Peptide metabolism in Enterobacter hormaechei YT2
Subsystem of AGORA 1.03 Enterobacter hormaechei YT2, a genome-scale metabolic model of Enterobacter hormaechei YT2. It holds 18 reactions and 9 genes.

1. Hydrolysis of L-alanyl-L-aspartate (ALAASP1c)
   L-alanyl-L-aspartate + Water <-> L-alanine + L-aspartate(1-)  (cytosol)
   Genes: ((g.25881.CDS.2899)) or ((g.25881.CDS.3682 or g.25881.CDS.492)) or ((g.25881.CDS.1195)) or ((g.25881.CDS.3228)) or ((g.25881.CDS.2557)) or ((g.25881.CDS.2915)) or ((g.25881.CDS.133)) or ((g.25881.CDS.2512 or g.25881.CDS.2915))

2. Hydrolysis of L-alanyl-L-glutamine (ALAGLN1c)
   L-alanyl-L-glutamine + Water <-> L-alanine + L-glutamine  (cytosol)
   Genes: ((g.25881.CDS.2899)) or ((g.25881.CDS.492 or g.25881.CDS.3682)) or ((g.25881.CDS.1195)) or ((g.25881.CDS.3228)) or ((g.25881.CDS.2557)) or ((g.25881.CDS.2915)) or ((g.25881.CDS.133)) or ((g.25881.CDS.2512 or g.25881.CDS.2915))

3. Hydrolysis of L-alanyl-L-glutamate (ALAGLU1c)
   L-alanyl-L-glutamate + Water <-> L-alanine + L-glutamate(1-)  (cytosol)
   Genes: ((g.25881.CDS.2899)) or ((g.25881.CDS.3682 or g.25881.CDS.492)) or ((g.25881.CDS.1195)) or ((g.25881.CDS.3228)) or ((g.25881.CDS.2557)) or ((g.25881.CDS.2915)) or ((g.25881.CDS.133)) or ((g.25881.CDS.2915 or g.25881.CDS.2512))

4. Hydrolysis of L-alanylglycine (ALAGLY1c)
   L-alanylglycine + Water <-> L-alanine + Glycine  (cytosol)
   Genes: ((g.25881.CDS.2899)) or ((g.25881.CDS.3682 or g.25881.CDS.492)) or ((g.25881.CDS.1195)) or ((g.25881.CDS.3228)) or ((g.25881.CDS.2557)) or ((g.25881.CDS.2915)) or ((g.25881.CDS.133)) or ((g.25881.CDS.2915 or g.25881.CDS.2512))

5. Hydrolysis of L-alanyl-L-histidine (ALAHIS1c)
   L-alanyl-L-histidine + Water <-> L-alanine + L-histidine  (cytosol)
   Genes: ((g.25881.CDS.2899)) or ((g.25881.CDS.3682 or g.25881.CDS.492)) or ((g.25881.CDS.1195)) or ((g.25881.CDS.3228)) or ((g.25881.CDS.2557)) or ((g.25881.CDS.2915)) or ((g.25881.CDS.133)) or ((g.25881.CDS.2915 or g.25881.CDS.2512))

6. Hydrolysis of L-alanyl-L-leucine (ALALEU1c)
   L-alanyl-L-leucine + Water <-> L-alanine + L-leucine  (cytosol)
   Genes: ((g.25881.CDS.2899)) or ((g.25881.CDS.492 or g.25881.CDS.3682)) or ((g.25881.CDS.1195)) or ((g.25881.CDS.3228)) or ((g.25881.CDS.2557)) or ((g.25881.CDS.2915)) or ((g.25881.CDS.133)) or ((g.25881.CDS.2915 or g.25881.CDS.2512))

7. Hydrolysis of L-alanyl-L-threonine (ALATHR1c)
   L-alanyl-L-threonine + Water <-> L-alanine + L-threonine  (cytosol)
   Genes: ((g.25881.CDS.2899)) or ((g.25881.CDS.492 or g.25881.CDS.3682)) or ((g.25881.CDS.1195)) or ((g.25881.CDS.3228)) or ((g.25881.CDS.2557)) or ((g.25881.CDS.2915)) or ((g.25881.CDS.133)) or ((g.25881.CDS.2512 or g.25881.CDS.2915))

8. Hydrolysis of L-methionyl-L-alanine (METALA1c)
   Water + L-methionyl-L-alanine <-> L-alanine + L-methionine  (cytosol)
   Genes: ((g.25881.CDS.2899)) or ((g.25881.CDS.3682 or g.25881.CDS.492)) or ((g.25881.CDS.1195)) or ((g.25881.CDS.3228)) or ((g.25881.CDS.2557)) or ((g.25881.CDS.2915)) or ((g.25881.CDS.133)) or ((g.25881.CDS.2512 or g.25881.CDS.2915))

9. Hydrolysis of Glycyl-L-methionine (GLYMET1c)
   Glycyl-L-methionine + Water <-> Glycine + L-methionine  (cytosol)
   Genes: ((g.25881.CDS.2899)) or ((g.25881.CDS.492 or g.25881.CDS.3682)) or ((g.25881.CDS.1195)) or ((g.25881.CDS.3228)) or ((g.25881.CDS.2557)) or ((g.25881.CDS.2915)) or ((g.25881.CDS.133)) or ((g.25881.CDS.2512 or g.25881.CDS.2915))

10. Hydrolysis of Glycyl-L-asparagine (GLYASN1c)
   Glycyl-L-asparagine + Water <-> L-asparagine + Glycine  (cytosol)
   Genes: ((g.25881.CDS.2899)) or ((g.25881.CDS.492 or g.25881.CDS.3682)) or ((g.25881.CDS.1195)) or ((g.25881.CDS.3228)) or ((g.25881.CDS.2557)) or ((g.25881.CDS.2915)) or ((g.25881.CDS.133)) or ((g.25881.CDS.2512 or g.25881.CDS.2915))

11. Hydrolysis of Glycyl-L-aspartate (GLYASP1c)
   Glycyl-L-aspartate + Water <-> L-aspartate(1-) + Glycine  (cytosol)
   Genes: ((g.25881.CDS.2899)) or ((g.25881.CDS.3682 or g.25881.CDS.492)) or ((g.25881.CDS.1195)) or ((g.25881.CDS.3228)) or ((g.25881.CDS.2557)) or ((g.25881.CDS.2915)) or ((g.25881.CDS.133)) or ((g.25881.CDS.2915 or g.25881.CDS.2512))

12. Hydrolysis of Glycyl-L-glutamine (GLYGLN1c)
   Glycyl-L-glutamine + Water <-> L-glutamine + Glycine  (cytosol)
   Genes: ((g.25881.CDS.2899)) or ((g.25881.CDS.3682 or g.25881.CDS.492)) or ((g.25881.CDS.1195)) or ((g.25881.CDS.3228)) or ((g.25881.CDS.2557)) or ((g.25881.CDS.2915)) or ((g.25881.CDS.133)) or ((g.25881.CDS.2915 or g.25881.CDS.2512))

13. Hydrolysis of Glycyl-L-glutamate (GLYGLU1c)
   Glycyl-L-glutamate + Water <-> L-glutamate(1-) + Glycine  (cytosol)
   Genes: ((g.25881.CDS.2899)) or ((g.25881.CDS.492 or g.25881.CDS.3682)) or ((g.25881.CDS.1195)) or ((g.25881.CDS.3228)) or ((g.25881.CDS.2557)) or ((g.25881.CDS.2915)) or ((g.25881.CDS.133)) or ((g.25881.CDS.2915 or g.25881.CDS.2512))

14. Hydrolysis of Glycylleucine (GLYLEUHYDROc), EC 3.4.11.2
   Glycylleucine + Water <-> Glycine + L-leucine  (cytosol)
   Genes: ((g.25881.CDS.2899)) or ((g.25881.CDS.492 or g.25881.CDS.3682)) or ((g.25881.CDS.1195)) or ((g.25881.CDS.3228)) or ((g.25881.CDS.2557)) or ((g.25881.CDS.2915)) or ((g.25881.CDS.133)) or ((g.25881.CDS.2512 or g.25881.CDS.2915))

15. Hydrolysis of Glycylphenylalanine (GLYPHEHYc), EC 3.4.11.2, 3.4.13
   Glycylphenylalanine + Water <-> Glycine + L-phenylalanine  (cytosol)
   Genes: ((g.25881.CDS.2899)) or ((g.25881.CDS.3682 or g.25881.CDS.492)) or ((g.25881.CDS.1195)) or ((g.25881.CDS.3228)) or ((g.25881.CDS.2557)) or ((g.25881.CDS.2915)) or ((g.25881.CDS.133)) or ((g.25881.CDS.2915 or g.25881.CDS.2512))

16. Hydrolysis of Prolylglycine (GLYPROPRO1c), EC 3.4.13.18
   Glycylproline + Water <-> Glycine + L-proline  (cytosol)
   Genes: ((g.25881.CDS.2899)) or ((g.25881.CDS.492 or g.25881.CDS.3682)) or ((g.25881.CDS.1195)) or ((g.25881.CDS.3228)) or ((g.25881.CDS.2557)) or ((g.25881.CDS.2915)) or ((g.25881.CDS.133)) or ((g.25881.CDS.2915 or g.25881.CDS.2512))

17. Hydrolysis of Glycyl-L-tyrosine (GLYTYR1c)
   Glycyl-L-tyrosine + Water <-> Glycine + L-tyrosine  (cytosol)
   Genes: ((g.25881.CDS.2899)) or ((g.25881.CDS.492 or g.25881.CDS.3682)) or ((g.25881.CDS.1195)) or ((g.25881.CDS.3228)) or ((g.25881.CDS.2557)) or ((g.25881.CDS.2915)) or ((g.25881.CDS.133)) or ((g.25881.CDS.2915 or g.25881.CDS.2512))

18. Gly-Cys aminopeptidase (AMPTASEGC)
   Gly-Cys + Water -> L-cysteine + Glycine  (cytosol)
   Genes: ((g.25881.CDS.2899)) or ((g.25881.CDS.3682 or g.25881.CDS.492)) or ((g.25881.CDS.1195)) or ((g.25881.CDS.3228)) or ((g.25881.CDS.2557)) or ((g.25881.CDS.2915)) or ((g.25881.CDS.133)) or ((g.25881.CDS.2512 or g.25881.CDS.2915))